Reactions with no subsystem in Lacticaseibacillus paracasei (part 4 of 7)
Subsystem of Model Exported from COBRA Toolbox (aitorres2/Analysis-of-Metabolic-Interactions-in-a-Synthetic-Consortium-Including-Butyrogenic-Gut-Microbes), a genome-scale metabolic model of Lacticaseibacillus paracasei. It holds 1105 reactions and 700 genes.

- H+ [extracellular space] + L-Valine [extracellular space] ⇌ H+ [cytosol] + L-Valine [cytosol]. L valine reversible transport via proton symport, encoded by gnl_extdb_pgaptmp_001475 or gnl_extdb_pgaptmp_001498 or gnl_extdb_pgaptmp_002513 or gnl_extdb_pgaptmp_002835.
- Arbutin [extracellular space] + Phosphoenolpyruvate [cytosol] → Arbutin 6-phosphate [cytosol] + Pyruvate [cytosol]. Arbutin transport via PEPPyr PTS, encoded by gnl_extdb_pgaptmp_001845 and gnl_extdb_pgaptmp_002134.
- Arbutin 6-phosphate + H2O → D-Glucose 6-phosphate + Hydroquinone in the cytosol. Arbutin 6-phosphate glucohydrolase (EC 3.2.1.86), encoded by gnl_extdb_pgaptmp_002133.
- D-Glucose 6-phosphate + Nicotinamide adenine dinucleotide phosphate ⇌ 6-phospho-D-glucono-1,5-lactone + H+ + Nicotinamide adenine dinucleotide phosphate - reduced in the cytosol. Glucose 6-phosphate dehydrogenase (EC 1.1.1.363, 1.1.1.49), encoded by gnl_extdb_pgaptmp_000315.
- 6-phospho-D-glucono-1,5-lactone + H2O → 6-Phospho-D-gluconate + H+ in the cytosol. 6-phosphogluconolactonase (EC 3.1.1.31), encoded by gnl_extdb_pgaptmp_000579.
- 6-Phospho-D-gluconate + Nicotinamide adenine dinucleotide phosphate → CO2 + Nicotinamide adenine dinucleotide phosphate - reduced + D-Ribulose 5-phosphate in the cytosol. Phosphogluconate dehydrogenase (EC 1.1.1.351, 1.1.1.44), encoded by gnl_extdb_pgaptmp_000818 or gnl_extdb_pgaptmp_001924.
- D-Ribulose 5-phosphate ⇌ D-Xylulose 5-phosphate in the cytosol. Ribulose 5-phosphate 3-epimerase (EC 5.1.3.1), encoded by gnl_extdb_pgaptmp_001768 or gnl_extdb_pgaptmp_001983.
- Phosphate + D-Xylulose 5-phosphate → Acetyl phosphate + Glyceraldehyde 3-phosphate + H2O in the cytosol. Phosphoketolase (xylulose-5-phosphate utilizing), encoded by gnl_extdb_pgaptmp_000871.
- Glyceraldehyde 3-phosphate + Nicotinamide adenine dinucleotide + Phosphate ⇌ 3-Phospho-D-glyceroyl phosphate + H+ + Nicotinamide adenine dinucleotide - reduced in the cytosol. Glyceraldehyde-3-phosphate dehydrogenase (EC 1.2.1.12, 1.2.1.59), encoded by gnl_extdb_pgaptmp_002098.
- 3-Phospho-D-glyceroyl phosphate + H+ + Nicotinamide adenine dinucleotide phosphate - reduced → Glyceraldehyde 3-phosphate + Nicotinamide adenine dinucleotide phosphate + Phosphate in the cytosol. Glyceraldehyde-3-phosphate dehydrogenase (NAD(P)+) (phosphorylating) (EC 1.2.1.13, 1.2.1.59), encoded by gnl_extdb_pgaptmp_002098.
- Glyceraldehyde 3-phosphate + Sedoheptulose 7-phosphate ⇌ D-Erythrose 4-phosphate + D-Fructose 6-phosphate in the cytosol. Transaldolase (EC 2.2.1.2), encoded by gnl_extdb_pgaptmp_001787.
- Beta D glucose 6 phosphate ⇌ D-Fructose 6-phosphate in the cytosol. Glucose 6 phosphate isomerase (EC 5.3.1.9), encoded by gnl_extdb_pgaptmp_003034.
- D-Fructose 6-phosphate + L-Glutamine → D-Glucosamine 6-phosphate + L-Glutamate in the cytosol. Glutamine-fructose-6-phosphate transaminase (EC 2.6.1.16), encoded by gnl_extdb_pgaptmp_000071.
- D-Glucosamine 6-phosphate + H2O → D-Fructose 6-phosphate + Ammonium in the cytosol. Glucosamine-6-phosphate deaminase (EC 3.5.99.6), encoded by gnl_extdb_pgaptmp_002456.
- D-Mannitol 1-phosphate + Nicotinamide adenine dinucleotide ⇌ D-Fructose 6-phosphate + H+ + Nicotinamide adenine dinucleotide - reduced in the cytosol. Mannitol-1-phosphate 5-dehydrogenase (EC 1.1.1.17), encoded by gnl_extdb_pgaptmp_000629 or gnl_extdb_pgaptmp_002452.
- D-Mannose 6-phosphate ⇌ D-Fructose 6-phosphate in the cytosol. Mannose-6-phosphate isomerase (EC 5.3.1.8), encoded by gnl_extdb_pgaptmp_000474.
- ATP + D-Fructose 6-phosphate → ADP + D-Fructose 1,6-bisphosphate + H+ in the cytosol. Phosphofructokinase (EC 2.7.1.11), encoded by gnl_extdb_pgaptmp_001302.
- D-Fructose 1,6-bisphosphate + H2O → D-Fructose 6-phosphate + Phosphate in the cytosol. Fructose-bisphosphatase (EC 3.1.3.11), encoded by gnl_extdb_pgaptmp_000643 or gnl_extdb_pgaptmp_001579.
- D-Glucose 6-phosphate ⇌ D-Fructose 6-phosphate in the cytosol. Glucose-6-phosphate isomerase (EC 5.3.1.9), encoded by gnl_extdb_pgaptmp_003034.
- Alpha-D-glucose 6 phosphate ⇌ D-Fructose 6-phosphate in the cytosol. Glucose-6-phosphateisomerase,glycosome, encoded by gnl_extdb_pgaptmp_003034.
- D-Fructose 6-phosphate + Phosphate → Acetyl phosphate + D-Erythrose 4-phosphate + H2O in the cytosol. Phosphoketolase (fructose-6-phosphate utilizing), encoded by gnl_extdb_pgaptmp_000871.
- Nicotinamide adenine dinucleotide + D-Sorbitol 6-phosphate ⇌ D-Fructose 6-phosphate + H+ + Nicotinamide adenine dinucleotide - reduced in the cytosol. Sorbitol-6-phosphate dehydrogenase (EC 1.1.1.140), no gene assigned.
- D-Glucosamine 1-phosphate ⇌ D-Glucosamine 6-phosphate in the cytosol. Phosphoglucosamine mutase (EC 5.4.2.10), encoded by gnl_extdb_pgaptmp_000070.
- D-Tagatose 1,6-biphosphate ⇌ Dihydroxyacetone phosphate + Glyceraldehyde 3-phosphate in the cytosol. Tagatose-bisphosphate aldolase (EC 4.1.2.40), encoded by gnl_extdb_pgaptmp_000417 or gnl_extdb_pgaptmp_001619 or gnl_extdb_pgaptmp_001660 or gnl_extdb_pgaptmp_002831.
- Dihydroxyacetone phosphate ⇌ Glyceraldehyde 3-phosphate in the cytosol. Triose-phosphate isomerase (EC 5.3.1.1), encoded by gnl_extdb_pgaptmp_002096 or gnl_extdb_pgaptmp_002832.
- Dihydroxyacetone phosphate + Iminoaspartate → 2 H2O + Phosphate + Quinolinate in the cytosol. Quinolinate synthase (EC 2.5.1.72), no gene assigned.
- 2 H+ + 5-Phospho-alpha-D-ribose 1-diphosphate + Quinolinate → CO2 + Nicotinate D-ribonucleotide + Diphosphate in the cytosol. Nicotinate-nucleotide diphosphorylase (carboxylating) (EC 2.4.2.19), no gene assigned.
- 3-Phospho-D-glycerate + ATP ⇌ 3-Phospho-D-glyceroyl phosphate + ADP in the cytosol. Phosphoglycerate kinase (EC 2.7.2.3), encoded by gnl_extdb_pgaptmp_002097.
- L-Ribulose 5-phosphate ⇌ D-Xylulose 5-phosphate in the cytosol. L-ribulose-phosphate 4-epimerase (EC 5.1.3.4), encoded by gnl_extdb_pgaptmp_001780 or gnl_extdb_pgaptmp_002270.
- ATP + D Gluconate ⇌ 6-Phospho-D-gluconate + ADP + H+ in the cytosol. Gluconokinase (EC 2.7.1.12), encoded by gnl_extdb_pgaptmp_000817.
- D-Glucose 6-phosphate ⇌ Beta D glucose 6 phosphate in the cytosol. Glucose 6 phosphate isomerase (EC 5.1.3.15, 5.3.1.9), encoded by gnl_extdb_pgaptmp_003034.
- Beta D glucose 6 phosphate ⇌ Beta D Glucose 1 phosphate in the cytosol. Phosphoglucomutase (EC 5.4.2.6, 5.4.2.2, 5.4.2.5, 5.4.2.8), encoded by gnl_extdb_pgaptmp_000036.
- D-Glucose 6-phosphate + H2O → D-Glucose + Phosphate in the cytosol. Glucose-6-phosphate phosphatase (EC 3.1.3.58, 3.1.3.9), encoded by gnl_extdb_pgaptmp_001131 or gnl_extdb_pgaptmp_001656 or gnl_extdb_pgaptmp_002496.
- Cellobiose + H2O ⇌ 2 D-Glucose in the cytosol. Beta-glucosidase (EC 3.2.1.21, 3.2.1.74), encoded by gnl_extdb_pgaptmp_000689 or gnl_extdb_pgaptmp_001640.
- D-Glucose (glc__bD_c) ⇌ D-Glucose (glc__D_c) in the cytosol. Aldose 1-epimerase (glucose), encoded by gnl_extdb_pgaptmp_001700.
- ATP + D-Glucose → ADP + D-Glucose 6-phosphate + H+ in the cytosol. Hexokinase (D-glucose:ATP) (EC 2.7.1.1, 2.7.1.2), encoded by gnl_extdb_pgaptmp_001945.
- H2O + Maltose 6'-phosphate ⇌ D-Glucose 6-phosphate + D-Glucose in the cytosol. Maltose 6  phosphate glucosidase (EC 3.2.1.122), encoded by gnl_extdb_pgaptmp_002254.
- D-Glucose 6-phosphate → 1D-myo-Inositol 1-phosphate in the cytosol. Myo Inositol 1 phosphate synthase (EC 5.5.1.4), no gene assigned.
- H2O + 1D-myo-Inositol 1-phosphate → Myo-Inositol + Phosphate in the cytosol. Myo-inositol 1-phosphatase (EC 3.1.3.25), encoded by gnl_extdb_pgaptmp_001257.
- Myo-Inositol + O2 ⇌ D-Glucuronate + H2O + H+ in the cytosol. Myo-Inositol:oxygen oxidoreductase (EC 1.13.99.1), no gene assigned.
- D-Glucuronate [extracellular space] + H+ [extracellular space] ⇌ D-Glucuronate [cytosol] + H+ [cytosol]. D-glucuronate transport via proton symport, reversible, encoded by gnl_extdb_pgaptmp_000657 or gnl_extdb_pgaptmp_002403.
- Myo-Inositol [extracellular space] ⇌ Myo-Inositol [cytosol]. Myo-Inositol transport (transport mechanism unknown - evidence from biolog data), no gene assigned.
- Myo-Inositol + Nicotinamide adenine dinucleotide → 2-Inosose + H+ + Nicotinamide adenine dinucleotide - reduced in the cytosol. Inositol 2-dehydrogenase (EC 1.1.1.18), encoded by gnl_extdb_pgaptmp_003027.
- D-Glucose 1-phosphate ⇌ D-Glucose 6-phosphate in the cytosol. Phosphoglucomutase (EC 5.4.2.2, 5.4.2.5, 5.4.2.8), encoded by gnl_extdb_pgaptmp_000070 or gnl_extdb_pgaptmp_001200 or gnl_extdb_pgaptmp_001656 or gnl_extdb_pgaptmp_002973.
- D-Glucose ⇌ D-Fructose in the cytosol. Xylose isomerase (EC 5.3.1.5), encoded by gnl_extdb_pgaptmp_002070.
- ATP + D-Fructose → ADP + D-Fructose 6-phosphate + H+ in the cytosol. Hexokinase (D-fructose:ATP) (EC 2.7.1.1, 2.7.1.4), encoded by gnl_extdb_pgaptmp_000953.
- Cellobiose [extracellular space] + Phosphoenolpyruvate [cytosol] → 6-Phospho-beta-D-glucosyl-(1,4)-D-glucose [cytosol] + Pyruvate [cytosol]. Cellobiose transport via PEPPyr PTS, encoded by gnl_extdb_pgaptmp_000490 or gnl_extdb_pgaptmp_002263 or (gnl_extdb_pgaptmp_001844 and gnl_extdb_pgaptmp_001845) or (gnl_extdb_pgaptmp_001845 and gnl_extdb_pgaptmp_002210) or (gnl_extdb_pgaptmp_001845 and gnl_extdb_pgaptmp_002395) or (gnl_extdb_pgaptmp_001845 and gnl_extdb_pgaptmp_002210 and gnl_extdb_pgaptmp_002398) or (gnl_extdb_pgaptmp_000490 and gnl_extdb_pgaptmp_001844 and gnl_extdb_pgaptmp_001845 and gnl_extdb_pgaptmp_002397 and gnl_extdb_pgaptmp_002398).
- 6-Phospho-beta-D-glucosyl-(1,4)-D-glucose + H2O → D-Glucose 6-phosphate + D-Glucose in the cytosol. 6-phospho-beta-glucosidase, encoded by gnl_extdb_pgaptmp_002133.
- D-Glycerate 2-phosphate ⇌ H2O + Phosphoenolpyruvate in the cytosol. Enolase (EC 4.2.1.11), encoded by gnl_extdb_pgaptmp_000924 or gnl_extdb_pgaptmp_002095.
- D-Fructose [extracellular space] + Phosphoenolpyruvate [cytosol] → D-Fructose 1-phosphate [cytosol] + Pyruvate [cytosol]. D-fructose transport via PEP:Pyr PTS, encoded by gnl_extdb_pgaptmp_000466 or gnl_extdb_pgaptmp_001756 or gnl_extdb_pgaptmp_001761 or gnl_extdb_pgaptmp_002085 or (gnl_extdb_pgaptmp_000402 and gnl_extdb_pgaptmp_002355) or (gnl_extdb_pgaptmp_001287 and gnl_extdb_pgaptmp_001845) or (gnl_extdb_pgaptmp_001800 and gnl_extdb_pgaptmp_001801) or (gnl_extdb_pgaptmp_001287 and gnl_extdb_pgaptmp_001844 and gnl_extdb_pgaptmp_001845) or (gnl_extdb_pgaptmp_001746 and gnl_extdb_pgaptmp_002072 and gnl_extdb_pgaptmp_002073) or (gnl_extdb_pgaptmp_001844 and gnl_extdb_pgaptmp_001845 and gnl_extdb_pgaptmp_002407) or (gnl_extdb_pgaptmp_001844 and gnl_extdb_pgaptmp_001845 and gnl_extdb_pgaptmp_002408) or (gnl_extdb_pgaptmp_001844 and gnl_extdb_pgaptmp_001845 and gnl_extdb_pgaptmp_002409) or (gnl_extdb_pgaptmp_000531 and gnl_extdb_pgaptmp_000532 and gnl_extdb_pgaptmp_001766 and gnl_extdb_pgaptmp_001767) or (gnl_extdb_pgaptmp_000646 and gnl_extdb_pgaptmp_001845 and gnl_extdb_pgaptmp_002078 and gnl_extdb_pgaptmp_002081).
- ATP + D-Fructose 1-phosphate → ADP + D-Fructose 1,6-bisphosphate + H+ in the cytosol. Fructose-1-phosphate kinase (EC 2.7.1.56), encoded by gnl_extdb_pgaptmp_001288.
- D-Fructose [extracellular space] + Phosphoenolpyruvate [cytosol] → D-Fructose 6-phosphate [cytosol] + Pyruvate [cytosol]. Fructose transport via PEP:Pyr PTS (f6p generating), encoded by gnl_extdb_pgaptmp_002085 or (gnl_extdb_pgaptmp_000402 and gnl_extdb_pgaptmp_002355) or (gnl_extdb_pgaptmp_000466 and gnl_extdb_pgaptmp_001287) or (gnl_extdb_pgaptmp_001800 and gnl_extdb_pgaptmp_001801) or (gnl_extdb_pgaptmp_001746 and gnl_extdb_pgaptmp_002072 and gnl_extdb_pgaptmp_002073) or (gnl_extdb_pgaptmp_000531 and gnl_extdb_pgaptmp_000532 and gnl_extdb_pgaptmp_001766 and gnl_extdb_pgaptmp_001767).
- D-Fructose [periplasm] + Phosphoenolpyruvate [cytosol] → D-Fructose 6-phosphate [cytosol] + Pyruvate [cytosol]. Fructose transport via PEP:Pyr PTS (f6p generating) (periplasm), encoded by gnl_extdb_pgaptmp_002078 and gnl_extdb_pgaptmp_002079 and gnl_extdb_pgaptmp_002080.
- D-Fructose [periplasm] + Phosphoenolpyruvate [cytosol] → D-Fructose 1-phosphate [cytosol] + Pyruvate [cytosol]. D-fructose transport via PEP:Pyr PTS (periplasm), encoded by gnl_extdb_pgaptmp_001757 or gnl_extdb_pgaptmp_001762.
- Galactitol [extracellular space] + Phosphoenolpyruvate [cytosol] → Galactitol 1-phosphate [cytosol] + Pyruvate [cytosol]. Galactitol transport via PEP:Pyr PTS, encoded by gnl_extdb_pgaptmp_001668 or (gnl_extdb_pgaptmp_001844 and gnl_extdb_pgaptmp_001845) or (gnl_extdb_pgaptmp_002829 and gnl_extdb_pgaptmp_002918) or (gnl_extdb_pgaptmp_001667 and gnl_extdb_pgaptmp_002828 and gnl_extdb_pgaptmp_002829) or (gnl_extdb_pgaptmp_002829 and gnl_extdb_pgaptmp_002830 and gnl_extdb_pgaptmp_002918).
- Galactitol 1-phosphate + Nicotinamide adenine dinucleotide ⇌ H+ + Nicotinamide adenine dinucleotide - reduced + D-Tagatose 6-phosphate in the cytosol. Galactitol-1-phosphate dehydrogenase (EC 1.1.1.251, 1.1.1.), no gene assigned.
- D-Galactose 6-phosphate ⇌ D-Tagatose 6-phosphate in the cytosol. Galactose-6-phosphate isomerase, encoded by gnl_extdb_pgaptmp_001658.
- ATP + D-Tagatose 6-phosphate → ADP + H+ + D-Tagatose 1,6-biphosphate in the cytosol. Phosphofructokinase (EC 2.7.1.11, 2.7.1.144, 2.7.1.56), encoded by gnl_extdb_pgaptmp_001288 or gnl_extdb_pgaptmp_001302.
- D-Glucosamine [extracellular space] + Phosphoenolpyruvate [cytosol] → D-Glucosamine 6-phosphate [cytosol] + Pyruvate [cytosol]. D-glucosamine transport via PEP:Pyr PTS, encoded by gnl_extdb_pgaptmp_000965 or gnl_extdb_pgaptmp_002134 or (gnl_extdb_pgaptmp_001845 and gnl_extdb_pgaptmp_002669).
- D-Glucose [extracellular space] + Phosphoenolpyruvate [cytosol] → D-Glucose 6-phosphate [cytosol] + Pyruvate [cytosol]. D-glucose transport via PEP:Pyr PTS, encoded by gnl_extdb_pgaptmp_000415 or gnl_extdb_pgaptmp_002134 or gnl_extdb_pgaptmp_003054 or (gnl_extdb_pgaptmp_000415 and gnl_extdb_pgaptmp_001845) or (gnl_extdb_pgaptmp_000415 and gnl_extdb_pgaptmp_003035) or (gnl_extdb_pgaptmp_001844 and gnl_extdb_pgaptmp_001845 and gnl_extdb_pgaptmp_002407) or (gnl_extdb_pgaptmp_001844 and gnl_extdb_pgaptmp_001845 and gnl_extdb_pgaptmp_002408) or (gnl_extdb_pgaptmp_001844 and gnl_extdb_pgaptmp_001845 and gnl_extdb_pgaptmp_002409).
- D-Glucose [periplasm] + Phosphoenolpyruvate [cytosol] → D-Glucose 6-phosphate [cytosol] + Pyruvate [cytosol]. D-glucose transport via PEP:Pyr PTS (periplasm), encoded by gnl_extdb_pgaptmp_002078 and gnl_extdb_pgaptmp_002079 and gnl_extdb_pgaptmp_002080.
- Maltose [extracellular space] + Phosphoenolpyruvate [cytosol] → Maltose 6'-phosphate [cytosol] + Pyruvate [cytosol]. Maltose transport via PEP:Pyr PTS, encoded by gnl_extdb_pgaptmp_000415 or gnl_extdb_pgaptmp_001845.
- 2(alpha-D-Mannosyl)-D-glycerate [periplasm] + Phosphoenolpyruvate [cytosol] → 2(alpha-D-Mannosyl-6-phosphate)-D-glycerate [cytosol] + Pyruvate [cytosol]. 2-O-alpha-mannosyl-D-glycerate transport via PEP:Pyr PTS (periplasm), encoded by gnl_extdb_pgaptmp_001755.
- H2O + 2(alpha-D-Mannosyl-6-phosphate)-D-glycerate → (R)-Glycerate + D-Mannose 6-phosphate in the cytosol. 2-O-alpha-mannosyl-6-phosphate-D-glycerate hydrolase (EC 3.2.1.170), encoded by gnl_extdb_pgaptmp_002267.
- ATP + (R)-Glycerate → D-Glycerate 2-phosphate + ADP + H+ in the cytosol. Glycerate kinase (EC 2.7.1.165, 2.7.1.31), no gene assigned.
- D-Glycerate 2-phosphate ⇌ 3-Phospho-D-glycerate in the cytosol. Phosphoglycerate mutase (EC 5.4.2.1, 5.4.2.11, 5.4.2.12), encoded by gnl_extdb_pgaptmp_001130 or gnl_extdb_pgaptmp_001240 or gnl_extdb_pgaptmp_001903 or gnl_extdb_pgaptmp_002190 or gnl_extdb_pgaptmp_002781 or gnl_extdb_pgaptmp_003015.
- 3-Phospho-D-glycerate + Nicotinamide adenine dinucleotide → 3-Phosphohydroxypyruvate + H+ + Nicotinamide adenine dinucleotide - reduced in the cytosol. Phosphoglycerate dehydrogenase (EC 1.1.1.95), encoded by gnl_extdb_pgaptmp_001409.
- H2O + D-Mannose 6-phosphate → D-Mannose + Phosphate in the cytosol. Mannose 6-phosphate phosphatase, encoded by gnl_extdb_pgaptmp_000643 or gnl_extdb_pgaptmp_001131 or gnl_extdb_pgaptmp_002496 or gnl_extdb_pgaptmp_002973.
- D-Mannose 1-phosphate ⇌ D-Mannose 6-phosphate in the cytosol. Phosphomannomutase (EC 5.4.2.8), encoded by gnl_extdb_pgaptmp_002114.
- D-Mannose [extracellular space] + Phosphoenolpyruvate [cytosol] → D-Mannose 6-phosphate [cytosol] + Pyruvate [cytosol]. D-mannose transport via PEP:Pyr PTS, encoded by gnl_extdb_pgaptmp_000466 or gnl_extdb_pgaptmp_001756 or (gnl_extdb_pgaptmp_000402 and gnl_extdb_pgaptmp_002355) or (gnl_extdb_pgaptmp_000415 and gnl_extdb_pgaptmp_001756) or (gnl_extdb_pgaptmp_001755 and gnl_extdb_pgaptmp_001756) or (gnl_extdb_pgaptmp_001762 and gnl_extdb_pgaptmp_001845) or (gnl_extdb_pgaptmp_001746 and gnl_extdb_pgaptmp_002072 and gnl_extdb_pgaptmp_002073) or (gnl_extdb_pgaptmp_001844 and gnl_extdb_pgaptmp_001845 and gnl_extdb_pgaptmp_002407) or (gnl_extdb_pgaptmp_001844 and gnl_extdb_pgaptmp_001845 and gnl_extdb_pgaptmp_002408) or (gnl_extdb_pgaptmp_001844 and gnl_extdb_pgaptmp_001845 and gnl_extdb_pgaptmp_002409) or (gnl_extdb_pgaptmp_000531 and gnl_extdb_pgaptmp_000532 and gnl_extdb_pgaptmp_001766 and gnl_extdb_pgaptmp_001767).
- D-Mannitol [extracellular space] + Phosphoenolpyruvate [cytosol] → D-Mannitol 1-phosphate [cytosol] + Pyruvate [cytosol]. Mannitol transport via PEP:Pyr PTS, encoded by gnl_extdb_pgaptmp_002454 or (gnl_extdb_pgaptmp_001845 and gnl_extdb_pgaptmp_002455) or (gnl_extdb_pgaptmp_001844 and gnl_extdb_pgaptmp_001845 and gnl_extdb_pgaptmp_002453 and gnl_extdb_pgaptmp_002455).
- CO2 + H2O + Phosphoenolpyruvate → H+ + Oxaloacetate + Phosphate in the cytosol. Phosphoenolpyruvate carboxylase (EC 4.1.1.31), encoded by gnl_extdb_pgaptmp_000568.
- ADP + H+ + Phosphoenolpyruvate → ATP + Pyruvate in the cytosol. Pyruvate kinase (EC 2.7.1.40), encoded by gnl_extdb_pgaptmp_001303.
- Phosphoenolpyruvate [cytosol] + Salicin [extracellular space] → Pyruvate [cytosol] + Salicin 6-phosphate [cytosol]. Salicin transport via PEP:Pyr PTS, encoded by gnl_extdb_pgaptmp_001845 and gnl_extdb_pgaptmp_002134.
- H2O + Salicin 6-phosphate → 2 Hydroxymethyl phenol + D-Glucose 6-phosphate in the cytosol. Salicin 6 phosphate glucohydrolase (EC 3.2.1.86), encoded by gnl_extdb_pgaptmp_002133.
- Phosphoenolpyruvate [cytosol] + D-Sorbitol [extracellular space] → Pyruvate [cytosol] + D-Sorbitol 6-phosphate [cytosol]. D-sorbitol transport via PEP:Pyr PTS, encoded by (gnl_extdb_pgaptmp_000578 and gnl_extdb_pgaptmp_001786) or (gnl_extdb_pgaptmp_001784 and gnl_extdb_pgaptmp_001786) or (gnl_extdb_pgaptmp_001844 and gnl_extdb_pgaptmp_001845).
- Phosphoenolpyruvate [cytosol] + Sucrose [extracellular space] → Pyruvate [cytosol] + Sucrose 6-phosphate [cytosol]. Sucrose transport via PEP:Pyr PTS, encoded by gnl_extdb_pgaptmp_000965 or gnl_extdb_pgaptmp_001845 or (gnl_extdb_pgaptmp_001844 and gnl_extdb_pgaptmp_001845) or (gnl_extdb_pgaptmp_001811 and gnl_extdb_pgaptmp_001844 and gnl_extdb_pgaptmp_001845).
- H2O + Sucrose 6-phosphate → D-Fructose + D-Glucose 6-phosphate in the cytosol. Beta-fructofuranosidase (EC 3.2.1.26), encoded by gnl_extdb_pgaptmp_000968.
- Phosphoenolpyruvate [cytosol] + D-Tagatose [periplasm] → Pyruvate [cytosol] + D-Tagatose-1-phosphate [cytosol]. D Tagatose transport via PEPPyr PTS periplasm, encoded by gnl_extdb_pgaptmp_002873.
- Phosphoenolpyruvate [cytosol] + Trehalose [extracellular space] → Pyruvate [cytosol] + Alpha,alpha'-Trehalose 6-phosphate [cytosol]. Trehalose transport via PEP:Pyr PTS (EC 2.7.1.69), encoded by gnl_extdb_pgaptmp_001845 or (gnl_extdb_pgaptmp_001477 and gnl_extdb_pgaptmp_001844 and gnl_extdb_pgaptmp_001845).
- H2O + Alpha,alpha'-Trehalose 6-phosphate → D-Glucose 6-phosphate + D-Glucose in the cytosol. Trehalose-6-phosphate hydrolase (EC 3.2.1.122, 3.2.1.93), encoded by gnl_extdb_pgaptmp_000033 or gnl_extdb_pgaptmp_000651 or gnl_extdb_pgaptmp_000966 or gnl_extdb_pgaptmp_001478 or gnl_extdb_pgaptmp_002277.
- H+ + Menaquinone 8 + Nicotinamide adenine dinucleotide - reduced → Menaquinol 8 + Nicotinamide adenine dinucleotide in the cytosol. NADH dehydrogenase (menaquinone-8 & 0 protons), encoded by gnl_extdb_pgaptmp_001011 or gnl_extdb_pgaptmp_001648.
- 2-Demethylmenaquinone 8 + Glycolate → 2-Demethylmenaquinol 8 + Glyoxylate in the cytosol. Glycolate oxidase, encoded by gnl_extdb_pgaptmp_002757 or gnl_extdb_pgaptmp_002784.
- O-Acetyl-L-serine + Thiosulfate → Acetate + S-Sulfo-L-cysteine in the cytosol. O-acetyl-L-serine sulfhydrylase (EC 2.5.1.47), encoded by gnl_extdb_pgaptmp_001725.
- 2 Reduced glutathione + S-Sulfo-L-cysteine → L-Cysteine + Oxidized glutathione + H+ + Sulfite in the cytosol. S-sulfo-L-cysteine sulfite lyase, no gene assigned.
- S-Adenosyl-L-methionine + ATP + L-Cysteine + 1-deoxy-D-xylulose 5-phosphate + Nicotinamide adenine dinucleotide phosphate - reduced + L-Tyrosine → 4-Methyl-5-(2-phosphoethyl)-thiazole + L-Alanine + AMP + CO2 + 4-Cresol + 5'-Deoxyadenosine + 2 H2O + H+ + L-Methionine + Nicotinamide adenine dinucleotide phosphate + Diphosphate in the cytosol. Thiazole phosphate synthesis, no gene assigned.
- 4-Cresol [cytosol] → 4-Cresol [extracellular space]. Cresol transport via diffusion, no gene assigned.
- 5'-Deoxyadenosine + H2O → 5'-deoxyribose + Adenine in the cytosol. 5'-deoxyadenosine nuclosidase, encoded by gnl_extdb_pgaptmp_001235.
- 3 H2O + Hydrogen sulfide + 3 Nicotinamide adenine dinucleotide phosphate ⇌ 5 H+ + 3 Nicotinamide adenine dinucleotide phosphate - reduced + Sulfite in the cytosol. Sulfite reductase  NADPH2 (EC 1.8.1.2), encoded by gnl_extdb_pgaptmp_000143 or gnl_extdb_pgaptmp_000851.
- ADP + Reduced thioredoxin → DADP + H2O + Oxidized thioredoxin in the cytosol. Ribonucleoside-diphosphate reductase (ADP) (EC 1.17.4.1), encoded by gnl_extdb_pgaptmp_000503 or gnl_extdb_pgaptmp_001890 or gnl_extdb_pgaptmp_002735 or (gnl_extdb_pgaptmp_001403 and gnl_extdb_pgaptmp_001404).
- GDP + Reduced thioredoxin → DGDP + H2O + Oxidized thioredoxin in the cytosol. Ribonucleoside-diphosphate reductase (GDP) (EC 1.17.4.1), encoded by gnl_extdb_pgaptmp_000503 or gnl_extdb_pgaptmp_001890 or gnl_extdb_pgaptmp_002735 or (gnl_extdb_pgaptmp_001403 and gnl_extdb_pgaptmp_001404).
- ATP + DGMP ⇌ ADP + DGDP in the cytosol. Deoxyguanylate kinase (dGMP:ATP) (EC 2.7.4.12, 2.7.4.13, 2.7.4.8), encoded by gnl_extdb_pgaptmp_001563.
- ATP + DGDP ⇌ ADP + DGTP in the cytosol. Nucleoside-diphosphate kinase (ATP:dGDP) (EC 2.7.4.6), encoded by gnl_extdb_pgaptmp_000340.
- DGTP + H2O → DGMP + H+ + Diphosphate in the cytosol. Nucleoside triphosphate pyrophosphorylase (dgtp) (EC 3.6.1.-, 3.6.1.19, 3.6.1.9), encoded by gnl_extdb_pgaptmp_000217.
- DGMP + H2O → Deoxyguanosine + Phosphate in the cytosol. 5'-nucleotidase (dGMP) (EC 3.1.3.5, 3.1.3.89), encoded by gnl_extdb_pgaptmp_001298.
- ATP + Deoxyguanosine → ADP + DGMP + H+ in the cytosol. Deoxyguanosine kinase (EC 2.7.1.113, 2.7.1.145, 2.7.1.74), encoded by gnl_extdb_pgaptmp_002959.
- CDP + Reduced thioredoxin → DCDP + H2O + Oxidized thioredoxin in the cytosol. Ribonucleoside-diphosphate reductase (CDP) (EC 1.17.4.1), encoded by gnl_extdb_pgaptmp_000503 or gnl_extdb_pgaptmp_001890 or gnl_extdb_pgaptmp_002735 or (gnl_extdb_pgaptmp_001403 and gnl_extdb_pgaptmp_001404).
- Reduced thioredoxin + UDP → DUDP + H2O + Oxidized thioredoxin in the cytosol. Ribonucleoside-diphosphate reductase (UDP) (EC 1.17.4.1), encoded by gnl_extdb_pgaptmp_000503 or gnl_extdb_pgaptmp_001890 or gnl_extdb_pgaptmp_002735 or (gnl_extdb_pgaptmp_001403 and gnl_extdb_pgaptmp_001404).
- ATP + DUDP ⇌ ADP + DUTP in the cytosol. Nucleoside-diphosphate kinase (ATP:dUDP) (EC 2.7.4.6), encoded by gnl_extdb_pgaptmp_000340.
- DUTP + H2O → DUMP + H+ + Diphosphate in the cytosol. DUTP diphosphatase (EC 3.6.1.-, 3.6.1.23, 3.6.1.9), encoded by gnl_extdb_pgaptmp_002770.
- ATP + DUMP ⇌ ADP + DUDP in the cytosol. Uridylate kinase (dUMP) (EC 2.7.4.13, 2.7.4.4, 2.7.4.9), encoded by gnl_extdb_pgaptmp_002020 or gnl_extdb_pgaptmp_002706.
- ATP + Reduced thioredoxin → DATP + H2O + Oxidized thioredoxin in the cytosol. Ribonucleoside triphosphate reductase  ATP (EC 1.17.4.2), encoded by gnl_extdb_pgaptmp_000331 or gnl_extdb_pgaptmp_001827 or gnl_extdb_pgaptmp_001861.
- GTP + Reduced thioredoxin → DGTP + H2O + Oxidized thioredoxin in the cytosol. Ribonucleoside triphosphate reductase  GTP (EC 1.17.4.2), encoded by gnl_extdb_pgaptmp_000331 or gnl_extdb_pgaptmp_001827 or gnl_extdb_pgaptmp_001861.
- Reduced thioredoxin + UTP → DUTP + H2O + Oxidized thioredoxin in the cytosol. Ribonucleoside triphosphate reductase  UTP (EC 1.17.4.2), encoded by gnl_extdb_pgaptmp_000331 or gnl_extdb_pgaptmp_001827 or gnl_extdb_pgaptmp_001861.
- Hydrogen peroxide + Reduced thioredoxin → 2 H2O + Oxidized thioredoxin in the cytosol. Hydrogen peroxide reductase (thioredoxin) (EC 1.11.1.15, 1.11.1.16), encoded by gnl_extdb_pgaptmp_000302 or gnl_extdb_pgaptmp_000503 or gnl_extdb_pgaptmp_000728 or gnl_extdb_pgaptmp_001890 or (gnl_extdb_pgaptmp_000728 and gnl_extdb_pgaptmp_001890).
- L-Serine + 5,6,7,8-Tetrahydrofolate ⇌ Glycine + H2O + 5,10-Methylenetetrahydrofolate in the cytosol. Glycine hydroxymethyltransferase, reversible (EC 2.1.2.1), encoded by gnl_extdb_pgaptmp_003003.
- Glycine + Nicotinamide adenine dinucleotide + 5,6,7,8-Tetrahydrofolate → CO2 + 5,10-Methylenetetrahydrofolate + Nicotinamide adenine dinucleotide - reduced + Ammonium in the cytosol. Glycine Cleavage System (EC 1.4.4.2, 1.8.1.4, 2.1.2.10), encoded by gnl_extdb_pgaptmp_002987.
- 5,10-Methylenetetrahydrofolate + Nicotinamide adenine dinucleotide phosphate ⇌ 5,10-Methenyltetrahydrofolate + Nicotinamide adenine dinucleotide phosphate - reduced in the cytosol. Methylenetetrahydrofolate dehydrogenase (NADP) (EC 1.5.1.5), encoded by gnl_extdb_pgaptmp_001965.
- 5-Formyltetrahydrofolate + H+ ⇌ H2O + 5,10-Methenyltetrahydrofolate in the cytosol. MTAM_1, no gene assigned.
- H2O + 5,10-Methenyltetrahydrofolate ⇌ 10-Formyltetrahydrofolate + H+ in the cytosol. Methenyltetrahydrofolate cyclohydrolase (EC 1.5.1.15, 3.5.4.9), encoded by gnl_extdb_pgaptmp_001395 or gnl_extdb_pgaptmp_001965.
- 5,10-Methylenetetrahydrofolate + Nicotinamide adenine dinucleotide → 5,10-Methenyltetrahydrofolate + Nicotinamide adenine dinucleotide - reduced in the cytosol. Methylenetetrahydrofolate dehydrogenase  NAD (EC 1.5.1.15), encoded by gnl_extdb_pgaptmp_001293.
- 2 H+ + 5,10-Methylenetetrahydrofolate + Nicotinamide adenine dinucleotide phosphate - reduced → 5-Methyltetrahydrofolate + Nicotinamide adenine dinucleotide phosphate in the cytosol. 5 10 methylenetetrahydrofolatereductase  NADPH (EC 1.5.1.20), encoded by gnl_extdb_pgaptmp_001484.
- Glycine [extracellular space] + H+ [extracellular space] ⇌ Glycine [cytosol] + H+ [cytosol]. Glycine reversible transport via proton symport, encoded by gnl_extdb_pgaptmp_000085 or gnl_extdb_pgaptmp_001674.
- ATP + Glycine + 5-Phospho-beta-D-ribosylamine ⇌ ADP + N1-(5-Phospho-D-ribosyl)glycinamide + H+ + Phosphate in the cytosol. Phosphoribosylamine---glycine ligase (EC 6.3.4.13), no gene assigned.
- ATP + Glycine + 5-Phospho-beta-D-ribosylamine ⇌ ADP + N1-(5-Phospho-D-ribosyl)glycinamide + H+ + Phosphate in the cytosol. Phosphoribosylglycinamide synthase (EC 6.3.4.13), encoded by gnl_extdb_pgaptmp_001855 or gnl_extdb_pgaptmp_001858.
- O-Acetyl-L-serine + Hydrogen sulfide → Acetate + L-Cysteine + H+ in the cytosol. Cysteine synthase (EC 2.5.1.47, 2.5.1.65), encoded by gnl_extdb_pgaptmp_001725 or gnl_extdb_pgaptmp_003069.
- O-Acetyl-L-serine + Hydrogen sulfide → Acetate + L-Cysteine + H+ in the cytosol. Cysteine synthase (EC 2.5.1.47, 2.5.1.65), encoded by gnl_extdb_pgaptmp_001725.
- L-Homoserine + Succinyl-CoA → Coenzyme A + O-Succinyl-L-homoserine in the cytosol. Homoserine O-succinyltransferase (EC 2.3.1.46), encoded by gnl_extdb_pgaptmp_001724.
- H2O + O-Succinyl-L-homoserine → 2-Oxobutanoate + H+ + Ammonium + Succinate in the cytosol. O succinylhomoserine lyase  elimination   reversible (EC 2.5.1.48, 4.2.99.9, 4.3.1.-), encoded by gnl_extdb_pgaptmp_003070.
- H2O + L-Histidinol phosphate → L-Histidinol + Phosphate in the cytosol. Histidinol-phosphatase (EC 3.1.3.15), encoded by gnl_extdb_pgaptmp_002366 or gnl_extdb_pgaptmp_002958.
- H2O + L-Histidinol + 2 Nicotinamide adenine dinucleotide → 3 H+ + L-Histidine + 2 Nicotinamide adenine dinucleotide - reduced in the cytosol. Histidinol dehydrogenase, cytosol (EC 1.1.1.23), encoded by gnl_extdb_pgaptmp_001368.
- H2O + L-Histidinol + 2 Nicotinamide adenine dinucleotide → 3 H+ + L-Histidine + 2 Nicotinamide adenine dinucleotide - reduced in the cytosol. Histidinol dehydrogenase (EC 1.1.1.23), encoded by gnl_extdb_pgaptmp_001368.
- D-erythro-1-(Imidazol-4-yl)glycerol 3-phosphate → H2O + 3-(Imidazol-4-yl)-2-oxopropyl phosphate in the cytosol. Imidazoleglycerol phosphate dehydratase (EC 4.2.1.19), encoded by gnl_extdb_pgaptmp_001367.
- L-Glutamine + 5-[(5-phospho-1-deoxyribulos-1-ylamino)methylideneamino]-1-(5-phosphoribosyl)imidazole-4-carboxamide → 5-Amino-1-(5-Phospho-D-ribosyl)imidazole-4-carboxamide + D-erythro-1-(Imidazol-4-yl)glycerol 3-phosphate + L-Glutamate + H+ in the cytosol. Imidazole glycerol 3 phosphate synthase (EC 2.4.2.-, 4.1.3.-), encoded by gnl_extdb_pgaptmp_001364 or (gnl_extdb_pgaptmp_001364 and gnl_extdb_pgaptmp_001366).
- H2O + 1-(5-Phosphoribosyl)-AMP → 1-(5-Phosphoribosyl)-5-[(5-phosphoribosylamino)methylideneamino]imidazole-4-carboxamide in the cytosol. Phosphoribosyl AMP cyclohydrolase (EC 3.5.4.19), encoded by gnl_extdb_pgaptmp_001363.
- L-Glutamine + H2O + 5-Phospho-alpha-D-ribose 1-diphosphate → L-Glutamate + Diphosphate + 5-Phospho-beta-D-ribosylamine in the cytosol. Glutamine phosphoribosyldiphosphate amidotransferase (EC 2.4.2.14), encoded by gnl_extdb_pgaptmp_001854.
- Guanine + 5-Phospho-alpha-D-ribose 1-diphosphate → GMP + Diphosphate in the cytosol. Guanine phosphoribosyltransferase (EC 2.4.2.22, 2.4.2.7, 2.4.2.8), encoded by gnl_extdb_pgaptmp_000183.
- 5-Phospho-alpha-D-ribose 1-diphosphate + Uracil → Diphosphate + UMP in the cytosol. Uracil phosphoribosyltransferase (EC 2.4.2.9), encoded by gnl_extdb_pgaptmp_001392 or gnl_extdb_pgaptmp_003002.
- H2O + UMP → Phosphate + Uridine in the cytosol. 5'-nucleotidase (UMP) (EC 3.1.3.5), encoded by gnl_extdb_pgaptmp_000283 or gnl_extdb_pgaptmp_001298.
- ATP + Uridine → ADP + H+ + UMP in the cytosol. Uridine kinase  ATPUridine (EC 2.7.1.213, 2.7.1.48), encoded by gnl_extdb_pgaptmp_001935.
- ATP + UMP ⇌ ADP + UDP in the cytosol. UMP kinase (EC 2.7.4.14, 2.7.4.22, 2.7.4.4), encoded by gnl_extdb_pgaptmp_001316 or gnl_extdb_pgaptmp_002020.
- GTP + Uridine → GDP + H+ + UMP in the cytosol. Uridine kinase (GTP:Uridine) (EC 2.7.1.48), encoded by gnl_extdb_pgaptmp_001935.
- ITP + Uridine → H+ + IDP + UMP in the cytosol. Uridine kinase (ITP:Uridine) (EC 2.7.1.48), encoded by gnl_extdb_pgaptmp_001935.
- AMP + ITP ⇌ ADP + IDP in the cytosol. Adentylate kinase (ITP), encoded by gnl_extdb_pgaptmp_000752.
- ATP + IDP ⇌ ADP + ITP in the cytosol. Nucleoside diphosphate kinase  ATPIDP (EC 2.7.4.6), encoded by gnl_extdb_pgaptmp_000340.
- Cytidine + ITP → CMP + H+ + IDP in the cytosol. ITP:cytidine 5'-phosphotransferase (EC 2.7.1.48), encoded by gnl_extdb_pgaptmp_001935.
- 5-Phospho-alpha-D-ribose 1-diphosphate + Xanthine → Diphosphate + Xanthosine 5'-phosphate in the cytosol. Xanthine phosphoribosyltransferase (EC 2.4.2.22, 2.4.2.8), encoded by gnl_extdb_pgaptmp_003043.
- ATP + L-Glutamine + H2O + Xanthosine 5'-phosphate → AMP + L-Glutamate + GMP + 2 H+ + Diphosphate in the cytosol. GMP synthase (EC 6.3.5.2), encoded by gnl_extdb_pgaptmp_001004 or gnl_extdb_pgaptmp_002308.
- H2O + Xanthosine 5'-phosphate → Phosphate + Xanthosine in the cytosol. 5'-nucleotidase (XMP) (EC 3.1.3.5), encoded by gnl_extdb_pgaptmp_001298.
- H2O + Xanthosine → D-Ribose + Xanthine in the cytosol. Xanthosine hydrolase (EC 3.2.2.1), encoded by gnl_extdb_pgaptmp_001741.
- ATP [cytosol] + H2O [cytosol] + D-Ribose [cytosol] → ADP [cytosol] + H+ [cytosol] + Phosphate [cytosol] + D-Ribose [extracellular space]. D ribose transport out via ABC system, encoded by gnl_extdb_pgaptmp_000442 or (gnl_extdb_pgaptmp_000439 and gnl_extdb_pgaptmp_000440 and gnl_extdb_pgaptmp_000441).
- ATP [cytosol] + H2O [cytosol] + D-Ribose [extracellular space] → ADP [cytosol] + H+ [cytosol] + Phosphate [cytosol] + D-Ribose [cytosol]. D-ribose transport via ABC system (EC 3.6.3.17), encoded by gnl_extdb_pgaptmp_000044 or (gnl_extdb_pgaptmp_000043 and gnl_extdb_pgaptmp_000044) or (gnl_extdb_pgaptmp_000285 and gnl_extdb_pgaptmp_001689) or (gnl_extdb_pgaptmp_000439 and gnl_extdb_pgaptmp_000440 and gnl_extdb_pgaptmp_000441).
- D-Ribose [extracellular space] ⇌ D-Ribose [periplasm]. Ribose transport via diffusion (extracellular to periplasm), no gene assigned.
- ATP [cytosol] + H2O [cytosol] + D-Ribose [periplasm] → ADP [cytosol] + H+ [cytosol] + Phosphate [cytosol] + D-Ribose [cytosol]. D-ribose transport via ABC system (periplasm) (EC 3.6.3.17), encoded by gnl_extdb_pgaptmp_000866 or (gnl_extdb_pgaptmp_000967 and gnl_extdb_pgaptmp_002843).
- 5-amino-1-(5-phospho-D-ribosyl)imidazole-4-carboxylate + L-Aspartate + ATP → (S)-2-[5-Amino-1-(5-phospho-D-ribosyl)imidazole-4-carboxamido]succinate + ADP + H+ + Phosphate in the cytosol. Phosphoribosylaminoimidazolesuccinocarboxamide synthase (EC 6.3.2.6), encoded by gnl_extdb_pgaptmp_001850.
- L-Aspartate + H+ → Beta-Alanine + CO2 in the cytosol. Aspartate 1-decarboxylase (EC 4.1.1.11, 4.1.1.15), no gene assigned.
- Beta-Alanine + ATP + (R)-Pantoate → AMP + H+ + (R)-Pantothenate + Diphosphate in the cytosol. Pantoate---beta-alanine ligase (EC 6.3.2.1), no gene assigned.
- ATP + (R)-Pantothenate → D-4'-Phosphopantothenate + ADP + H+ in the cytosol. Pantothenate kinase (EC 2.7.1.33), encoded by gnl_extdb_pgaptmp_002309.
- (R)-Pantothenate [extracellular space] ⇌ (R)-Pantothenate [cytosol]. Transport of (R)-Pantothenate, no gene assigned.
- L-Aspartate + Nicotinamide adenine dinucleotide phosphate → 2 H+ + Nicotinamide adenine dinucleotide phosphate - reduced + Iminoaspartate in the cytosol. L-aspartate oxidase (EC 1.4.1.21), no gene assigned.
- 2 ATP + L-Glutamine + H2O + Bicarbonate → 2 ADP + Carbamoyl phosphate + L-Glutamate + 2 H+ + Phosphate in the cytosol. Carbamoyl-phosphate synthase (glutamine-hydrolysing) (EC 6.3.5.5), encoded by gnl_extdb_pgaptmp_001387 or (gnl_extdb_pgaptmp_001387 and gnl_extdb_pgaptmp_001388).
- ATP + L-Glutamine + H2O + UTP → ADP + CTP + L-Glutamate + 2 H+ + Phosphate in the cytosol. CTP synthase (glutamine) (EC 6.3.4.2), encoded by gnl_extdb_pgaptmp_000211.
- ATP + N2-Formyl-N1-(5-phospho-D-ribosyl)glycinamide + L-Glutamine + H2O → ADP + 2-(Formamido)-N1-(5-phospho-D-ribosyl)acetamidine + L-Glutamate + 2 H+ + Phosphate in the cytosol. Phosphoribosylformylglycinamidine synthase (EC 6.3.5.3), encoded by gnl_extdb_pgaptmp_001851 and gnl_extdb_pgaptmp_001852 and gnl_extdb_pgaptmp_001853.